AGORA2 Alistipes shahii WAL 8301: genome-scale metabolic model of Alistipes shahii WAL 8301 (version 2.01)
AGORA2 reconstructs the metabolism of human-associated microbes: drafts from KBase/ModelSEED refined with the DEMETER pipeline (Heinken et al. 2023, PMID 36658342).

The model has 2434 reactions, 2022 metabolites and 583 genes. Metabolites by compartment: cytosol 1188, extracellular space 417, periplasm 417.

Subsystems (reactions, genes):
- Transport, periplasmatic: 833, 0
- Exchange/demand reaction: 425, 99
- Drug metabolism: 350, 5
- Glycerophospholipid metabolism: 105, 22
- Fatty acid synthesis: 102, 9
- Nucleotide interconversion: 50, 27
- Cell wall biosynthesis: 41, 22
- Lipopolysaccharide biosynthesis: 30, 11
- Folate metabolism: 29, 20
- Glycolysis/gluconeogenesis: 25, 29
- Valine, leucine, and isoleucine metabolism: 24, 14
- Pyrimidine synthesis: 24, 14
- Peptide metabolism: 18, 3
- NAD metabolism: 17, 18
- Histidine metabolism: 17, 13
- Arginine and proline metabolism: 16, 15
- Pyruvate metabolism: 16, 14
- Glycine, serine, alanine, and threonine metabolism: 16, 16
- Starch and sucrose metabolism: 15, 25
- Methionine and cysteine metabolism: 13, 13
- CoA synthesis: 12, 10
- Pentose phosphate pathway: 12, 16
- Purine synthesis: 12, 10
- Vitamin B2 metabolism: 12, 12
- Pentose and glucuronate interconversions: 11, 15
- Phenylalanine metabolism: 11, 13
- Pyrimidine catabolism: 11, 8
- Citric acid cycle: 11, 9
- Aminosugar metabolism: 10, 20
- Reactions with no subsystem: 10, 4
- Terpenoid backbone biosynthesis: 10, 7
- Vitamin B6 metabolism: 9, 8
- Propanoate metabolism: 9, 11
- Alanine and aspartate metabolism: 9, 11
- Fructose and mannose metabolism: 9, 14
- Lysine metabolism: 8, 7
- Urea cycle: 8, 7
- Purine catabolism: 8, 5
- Vitamin B12 metabolism: 7, 5
- Galactose metabolism: 6, 14
- Glutamate metabolism: 5, 5
- Tyrosine metabolism: 5, 6
- Beta-alanine metabolism: 4, 3
- Ubiquinone and other terpenoid-quinone biosynthesis: 4, 3
- Cholesterol metabolism: 4, 2
- Plant polysaccharide degradation: 4, 8
- Inositol phosphate metabolism: 4, 3
- Glutathione metabolism: 3, 4
- Glyoxylate and dicarboxylate metabolism: 3, 3
- Nucleotide salvage pathway: 3, 2
- ROS detoxification: 3, 6
- Thiamine metabolism: 3, 4
- Tryptophan metabolism: 3, 3
- Aminobenzoate degradation: 2, 2
- Fatty acid oxidation: 2, 3
- Butanoate metabolism: 2, 2
- Nucleotide sugar metabolism: 2, 6
- Squalene and cholesterol synthesis: 2, 3
- Others: 2, 2
- Biotin metabolism: 1, 1
- Benzoate degradation: 1, 1
- Methane metabolism: 1, 2
- Heparan sulfate degradation: 1, 2
- Ascorbate and aldarate metabolism: 1, 4
- tRNA Charging: 1, 1
- Tetrahydrobiopterin metabolism: 1, 1
- O-glycan degradation: 1, 7
- Unassigned: 1, 2
- Miscellaneous: 1, 1
- Carbon fixation in photosynthetic organisms: 1, 1
- Steroid metabolism: 1, 1
- Sulfur metabolism: 1, 1

Biomass reaction biomass399: 0.0030965 10-Formyltetrahydrofolate + 0.0030965 2-Demethylmenaquinone 8 + 0.0030965 5-Methyltetrahydrofolate + 0.0030965 acyl carrier protein + 0.025011 Peptidoglycan polymer (n subunits) + 0.0030965 Adenosylcobalamin + 0.42793 L-alanine + 0.0030965 S-Adenosyl-L-methionine + 0.2467 L-arginine + 0.20083 L-asparagine + 0.20083 L-aspartate + 40.1102 ATP + 0.0030965 calcium(2+) + 0.0030965 Chloride + 0.010648 cardiolipin (tetraoctadecanoyl, n-C18:0) + 0.010648 cardiolipin (14-methyl-hexadecanoyl, anteiso-C17) + 0.010648 cardiolipin (15-methyl-hexadecanoyl, iso-C17) + 0.0030965 Coenzyme A + 0.0030965 Co2+ + 0.025011 core oligosaccharide lipid A + 0.084104 CTP + 0.0030965 Cu2+ + 0.076146 L-cysteine + 0.014155 dATP + 0.017884 dCTP + 0.017884 dGTP + DNA replication + 0.02504 dTDP-L-rhamnose + 0.014155 dTTP + 0.0030965 Flavin adenine dinucleotide oxidized + 0.0030965 Fe2+ + 0.0030965 Fe3+ + 0.21909 L-glutamine + 0.21909 L-glutamate + 0.50987 Glycine + 0.0030965 Reduced glutathione + 0.13541 GTP + 35.5403 Water + 0.079264 L-histidine + 0.2418 L-isoleucine + 0.0030965 potassium + 0.02504 KDO(2)-lipid IV(A) with laurate + 0.37539 L-leucine + 0.28544 L-lysine + 0.1278 L-methionine + 0.0030965 magnesium + 0.0030965 Mn2+ + 0.0030965 Menaquinone 8 + 0.0030965 Nicotinamide adenine dinucleotide + 0.0030965 Nicotinamide adenine dinucleotide phosphate + 0.010648 phosphatidylethanolamine (dioctadecanoyl, n-C18:0) + 0.010648 Phosphatidylethanolamine (14-methyl-hexadecanoyl, anteiso-C17) + 0.010648 Phosphatidylethanolamine (15-methyl-hexadecanoyl, iso-C17) + 0.010648 Phosphatidylglycerol (dioctadecanoyl, n-C18:0) + 0.010648 Phosphatidylglycerol (14-methyl-hexadecanoyl, anteiso-C17) + 0.010648 Phosphatidylglycerol (15-methyl-hexadecanoyl, iso-C17) + 0.15452 L-phenylalanine + 0.0030965 Protoheme + 0.18435 L-proline + Protein biosynthesis + 0.0030965 Putrescine + 0.0030965 Pyridoxal 5-phosphate + 0.0030965 Ubiquinone-8 + 0.0030965 Riboflavin + RNA transcription + 0.17946 L-serine + 0.0030965 Siroheme + 0.0030965 sulfate + 0.0030965 Spermidine + 0.0030965 5,6,7,8-Tetrahydrofolate + 0.0030965 Thiamine diphosphate + 0.21107 L-threonine + 0.047202 L-tryptophan + 0.12068 L-tyrosine + 0.025011 Undecaprenyl diphosphate + 0.090832 UTP + 0.35223 L-valine + 0.0030965 Zinc => 0.025011 Peptidoglycan polymer (n-1 subunits) + 40 ADP + 0.0030965 apoprotein + Produced biomass + 0.0030965 Cobinamide + 0.0030965 5,6-Dimethylbenzimidazole + 40 proton + 39.9969 hydrogenphosphate + 0.4846 Diphosphate